AGORA2 Klebsiella pneumoniae subsp pneumoniae KPNIH10: Nucleotide sugar metabolism
Organism: Klebsiella pneumoniae subsp pneumoniae KPNIH10
6 reactions and 17 genes.
Reactions are grouped by the subsystem they have in other AGORA2 strains.

1. GTP:alpha-D-glucose-1-phosphate guanylyltransferase (AGPGT)
   D-Glucose 1-phosphate + GTP + H+ -> GDP-glucose + Diphosphate  (cytoplasm)
   Genes: KPNIH10_RS09480 or WP_002898180.1

2. CDP-3,6-dideoxy-D-glucose 2-epimerase (DDOGE)
   CDP-3,6-dideoxy-D-glucose <-> CDP-3,6-dideoxy-D-mannose  (cytoplasm)
   Genes: WP_002883297.1 or KPNIH10_RS00720

3. ADP:glucose-1-phosphate adenylyltransferase (G1PAT)
   ADP + D-Glucose 1-phosphate + H+ <-> ADP alpha-D-glucoside(2-) + phosphate  (cytoplasm)
   Genes: WP_002915159.1

4. Glucose-1-Phosphate Thymidylyltransferase (G1PTT), EC 2.7.7.24
   dTTP + D-Glucose 1-phosphate + H+ -> dTDP-glucose(2-) + Diphosphate  (cytoplasm)
   Genes: WP_002883307.1 or KPNIH10_RS17980 or KPNIH10_RS00735 or WP_004152486.1
   MetaNetX MNXR69063

5. DTDPglucose 4, 6-Dehydratase (TDPGDH), EC 4.2.1.46
   dTDP-glucose(2-) -> dTDP-4-dehydro-6-deoxy-alpha-D-glucose(2-) + H2O  (cytoplasm)
   Genes: WP_002883303.1 or KPNIH10_RS00730 or KPNIH10_RS17935 or KPNIH10_RS17985 or KPNIH10_RS17960 or WP_004152487.1
   MetaNetX MNXR5009

6. ATP:D-ribose-5-phosphate 1-phosphotransferase (R5PPT)
   ATP + alpha-D-Ribose 5-phosphate <-> ADP + H+ + D-Ribose 1,5-bisphosphate  (cytoplasm)
   Genes: KPNIH10_RS16255 or WP_002910100.1

Genes: KPNIH10_RS09480, WP_002898180.1, WP_002883297.1, KPNIH10_RS00720, WP_002915159.1, WP_002883307.1, KPNIH10_RS17980, KPNIH10_RS00735, WP_004152486.1, KPNIH10_RS16255, WP_002910100.1, WP_002883303.1, KPNIH10_RS00730, KPNIH10_RS17935, KPNIH10_RS17985, KPNIH10_RS17960, WP_004152487.1